EMBL GEMs Alistipes finegoldii DSM 17242: Pentose phosphate pathway
Organism: Alistipes finegoldii DSM 17242
8 reactions and 7 genes.
The model file names no subsystems; reactions are grouped by the subsystem or pathway that their identifiers have in BiGG, VMH, KEGG or MetaCyc, so a group may be only a fragment of its pathway.

reaction | equation | compartment | EC | gene rule | PMID
Glucose 6 phosphate isomerase | D-Glucose 6-phosphate <=> Beta D glucose 6 phosphate | cytosol | 5.3.1.9 | WP_014775673.1 | -
Ribose-5-phosphate isomerase | Alpha-D-Ribose 5-phosphate <=> D-Ribulose 5-phosphate | cytosol | 5.3.1.6 | WP_014776038.1 | -
Ribulose 5-phosphate 3-epimerase | D-Ribulose 5-phosphate <=> D-Xylulose 5-phosphate | cytosol | 5.1.3.1 | rpe | -
Transketolase | Alpha-D-Ribose 5-phosphate + D-Xylulose 5-phosphate <=> Glyceraldehyde 3-phosphate + Sedoheptulose 7-phosphate | cytosol | 2.2.1.1 | WP_014774584.1 or WP_014775992.1 | -
Transaldolase | Glyceraldehyde 3-phosphate + Sedoheptulose 7-phosphate <=> D-Erythrose 4-phosphate + D-Fructose 6-phosphate | cytosol | 2.2.1.2 | fsa | -
Sedoheptulose 1,7-bisphosphate D-glyceraldehyde-3-phosphate-lyase | Sedoheptulose 1,7-bisphosphate <=> Dihydroxyacetone phosphate + D-Erythrose 4-phosphate | cytosol | 4.1.2.13 | - | -
Transketolase | D-Erythrose 4-phosphate + D-Xylulose 5-phosphate <=> D-Fructose 6-phosphate + Glyceraldehyde 3-phosphate | cytosol | 2.2.1.1 | WP_014774584.1 or WP_014775992.1 | -
Phosphofructokinase (s7p) | ATP + Sedoheptulose 7-phosphate => ADP + H+ + Sedoheptulose 1,7-bisphosphate | cytosol | 2.7.1.11 | pfkA | -

Genes: WP_014775673.1, pfkA, rpe, WP_014776038.1, fsa, WP_014774584.1, WP_014775992.1